Glycerophospholipid metabolism in Listeria monocytogenes serotype 1/2a str. 99-6370
Subsystem of 1196179.3 (emmamglass/PATHGENN), a genome-scale metabolic model of Listeria monocytogenes serotype 1/2a str. 99-6370. It holds 16 reactions and 20 genes.
The model file names no subsystems; reactions are grouped by the subsystem or pathway that their identifiers have in BiGG, VMH, KEGG or MetaCyc, so a group may be only a fragment of its pathway.
Gene identifiers with a prefix, such as lmn:LM5578_1430, appear to be sequence matches in KEGG and can belong to other species.

reaction | equation | compartment | EC | gene rule | PMID
Glycerophosphodiester phosphodiesterase (Glycerophosphoethanolamine) | Glycerophosphoethanolamine + H2O → Glycerol-3-phosphate + Aminoethanol + H+ | cytosol | 3.1.4.2, 3.1.4.46 | lmn:LM5578_1430 or bcf:bcf_13095 or lmn:LM5578_0644 or euz:DVS28_a5011 | -
1.1.1.8-RXN | NAD + Glycerol-3-phosphate ⇌ NADH + H+ + Glycerone-phosphate | cytosol | 1.1.1.8, 1.1.1.94 | lmo:lmo1936 | -
Glycerol-3-Phosphate Dehydrogenase (Nad(P)+)-(Nadp) | NADP + Glycerol-3-phosphate ⇌ NADPH + H+ + Glycerone-phosphate | cytosol | 1.1.1.94 | lmo:lmo1936 | -
RXN-6841 | FAD + Glycerol-3-phosphate ⇌ FADH2 + Glycerone-phosphate | cytosol | 1.1.5.3, 1.1.99.5 | lmo:lmo1293 | -
Geranylgeranyl Diphosphate:Sn-Glyceryl Phosphate Geranylgeranyltransferase | Geranylgeranyl diphosphate + Glycerol-3-phosphate → sn-3-O-(Geranylgeranyl)glycerol 1-phosphate + PPi + H+ | cytosol | 2.5.1.41 | mez:Mtc_2486 | -
CDPdiacylglycerol:sn-glycerol-3-phosphate 3-phosphatidyltransferase | CDP-diacylglycerol + Glycerol-3-phosphate ⇌ CMP + Phosphatidylglycerophosphate + H+ | cytosol | 2.7.8.5 | lmo:lmo1396 | -
Phosphatidylglycerophosphate phosphohydrolase | H2O + Phosphatidylglycerophosphate ⇌ Phosphate + Phosphatidylglycerol | cytosol | 3.1.3.27 | bpu:BPUM_2891 | -
cardiolipin synthase | 2 Phosphatidylglycerol ⇌ Cardiolipin + Glycerol | cytosol | 2.7.8.- | xph:XppCFBP6546_13635 or lmn:LM5578_3015 or anr:Ana3638_18280 or lmo:lmo2503 | -
Phosphatidylglycerol cholinephosphohydrolase | Phosphatidylglycerol + H2O ⇌ H+ + Glycerol-3-phosphate + 1,2-Diacyl-sn-glycerol | cytosol | 3.1.4.3 | lmn:LM5578_2813 | -
CTP:sn-glycerol-3-phosphate cytidylyltransferase | CTP + Glycerol-3-phosphate ⇌ CDPglycerol + PPi | cytosol | 2.7.7.39 | lmo:lmo1089 | -
Phosphatidylethanolamine Ethanolaminephosphohydrolase | H2O + Phosphatidylethanolamine ⇌ Phosphoethanolamine + H+ + 1,2-Diacyl-sn-glycerol | cytosol | 3.1.4.3 | lmn:LM5578_2813 | -
Phosphatidylethanolamine phosphatidohydrolase | Phosphatidylethanolamine + H2O ⇌ H+ + Aminoethanol + 1,2-diacyl-sn-glycerol 3-phosphate | cytosol | 3.1.4.4 | pprf:DPRO_1097 | -
Ethanolamine Ammonia-Lyase (Acetaldehyde-Forming) | Aminoethanol → NH3 + Acetaldehyde | cytosol | 4.3.1.7 | lmo:lmo1175 or lmo:lmo1176 or lmn:LM5578_1247 | -
Phosphatidylcholine phosphatidohydrolase | Lecithin + H2O ⇌ H+ + Choline + 1,2-diacyl-sn-glycerol 3-phosphate | cytosol | 3.1.4.4 | pprf:DPRO_1097 | -
CTP:phosphatidate cytidyltransferase | CTP + 1,2-diacyl-sn-glycerol 3-phosphate ⇌ PPi + CDP-diacylglycerol | cytosol | 2.7.7.41 | lmo:lmo1316 | -
Sn-Glycero-3-Phosphocholine Glycerophosphohydrolase | Glycerophosphocholine + H2O → Choline + H+ + Glycerol-3-phosphate | cytosol | 3.1.4.2, 3.1.4.46 | lmn:LM5578_1430 or bcf:bcf_13095 or lmn:LM5578_0644 or euz:DVS28_a5011 | -

Genes: lmn:LM5578_1430, bcf:bcf_13095, lmn:LM5578_0644, euz:DVS28_a5011, xph:XppCFBP6546_13635, lmn:LM5578_3015, anr:Ana3638_18280, lmo:lmo2503, lmo:lmo1936, mez:Mtc_2486, pprf:DPRO_1097, lmo:lmo1175, lmo:lmo1176, lmn:LM5578_1247, lmo:lmo1396, lmo:lmo1089, lmo:lmo1293, bpu:BPUM_2891, lmn:LM5578_2813, lmo:lmo1316